AGORA2 Serratia marcescens LCT SM213: Beta-alanine metabolism
Organism: Serratia marcescens LCT SM213
5 reactions and 6 genes.

1. Aminobutyraldehyde Dehydrogenase (ABUTD), EC 1.2.1.-, 1.2.1.19, 1.2.1.3
   4-Aminobutanal + H2O + NAD+ -> 4-Aminobutanoate + 2 H+ + NADH  (cytosol)
   Genes: (UUS_RS0120790 or UUS_RS0106490) or (UUS_RS0119160 or UUS_RS0119135)
   Rhea 19108; KEGG R02549; MetaNetX MNXR95191

2. 4-Aminobutyraldehyde:nad[c]+ oxidoreductase (ABUTR), EC 1.2.1.3
   4-Aminobutanal + H2O + NADP+ <-> 4-Aminobutanoate + 2 H+ + NADPH  (cytosol)
   Genes: UUS_RS0120790 or UUS_RS0106490
   MetaNetX MNXR14923

3. Aspartate 1-Decarboxylase (ASP1DC), EC 4.1.1.11, 4.1.1.15
   L-aspartate + H+ -> beta-alanine + CO2  (cytosol)
   Genes: UUS_RS0120940
   Rhea 19500; KEGG R00489; MetaNetX MNXR96077

4. B-alanine-pyruvate aminotransferase (APATr), EC 2.6.1.18
   beta-alanine + Pyruvate <-> L-alanine + 3-oxopropanoate  (cytosol)
   Genes: UUS_RS0115395
   MetaNetX MNXR738

5. Beta-Aminopropion Aldehyde:NAD+ Oxidoreductase (BAMPPALDOX)
   beta-Aminopropion aldehyde + H2O + NAD+ -> beta-alanine + 2 H+ + NADH  (cytosol)
   Genes: UUS_RS0120790 or UUS_RS0106490
   MetaNetX MNXR95891

Genes: UUS_RS0120790, UUS_RS0106490, UUS_RS0119160, UUS_RS0119135, UUS_RS0115395, UUS_RS0120940